Exchange and demand reactions in an organism or community that the file does not name
Subsystem of SRR9275024.asm1 (Gibbons-Lab/2021_microbiome_course_data), a genome-scale metabolic model of an organism or community that the file does not name. It holds 236 reactions.

Boundary reactions, cytosol, leaves the system: 2-Octaprenyl-6-hydroxyphenol; P-Cresol; Lipoate (protein bound).
Boundary reactions, extracellular space, both ways: (S)-Propane-1,2-diol; 1,5-Diaminopentane; 2,5-diketo-D-gluconate; 2-Aminoethylphosphonate; 2-Dehydro-D-gluconate; N 2 methyl 3 5 dinitrophenyl 4 methyl 3 5 dinitroaniline; 2 methylpropanoic acid; 2-Phosphoglycolate; N N bis 3 5 dinitrotolyl amine; 3 methylbutanoic acid; 3-Oxoadipate; 4-Aminobutanoate; 4-Aminobutanal; 4-Amino-5-hydroxymethyl-2-methylpyrimidine; 4-Hydroxy-benzyl alcohol; 4-Hydroxybenzoate; Trans 4 Hydroxy L proline; 5'-deoxyribose; L-alanine-L-glutamate; Alpha L Arabinan; L-Cysteate; 3 hydroxy 5Z 8Z tetradecedienic acid; D-Arabitol; L Arabinitol; Acetoacetate; Acetaldehyde; N-Acetyl-D-glucosamine; N-Acetyl-D-mannosamine; R Acetoin; Acetamide; Adenine; 2-Oxoglutarate; Beta-Alanine; Ala L asp L; Ala L glu L; D-Alanine; L-Alanine; N-Acetyl-D-glucosamine(anhydrous)N-Acetylmuramic acid; L-Arabinose; Alpha-L-Arabinan (3 subunits); Arbutin 6-phosphate; Arbutin; L-Arginine; L-Ascorbate; L-Asparagine; Arsenite; L-Aspartate; Beta Alaninamide; Biotin; Benzoate; Benzaldehyde; Benzyl alcohol; Calcium; Cellobiose; Cys Gly; Choline; Choline sulfate; Chsterol c; N,N'-diacetylchitobiose; Citrate; Chloride; CO2; Carbon monoxide; Coenzyme A; Co2+; Creatine cytosol; L-Carnitine; Creatinine; Cytosine; Copper; L-Cysteine; Cytidine; Decanoate (n-C10:0); Dextrin; 4,5-dihydroxy-2,3-pentanedione; Diacetyl; Deoxyribose; 1-deoxy-D-xylulose; Enterochelin; Ethanolamine; Fe2+; Iron (Fe3+); Fe(III)dicitrate; Ferrypyoverdine P putida KT2440 specific; Fe-enterobactin; Folate; N-Formimidoyl-L-glutamate; D-Fructose; L-fuculose; Sn-Glycero-3-phosphocholine; Sn-Glycero-3-phosphoethanolamine; Glycerophosphoglycerol; Sn-Glycero-3-phospho-1-inositol; Glycerophosphoserine; Beta D-Galactose; D-Galactose; Galactitol; D-Glucosamine; Glycolaldehyde; D-Glucose; Alpha D-glucose; D-Glucarate; L-Glutamine; L-Glutamate; Beta-1,3/1,4-glucan (Barley, n=4, Glc beta1->3,4 Glc); Beta-1,3/1,4-glucan (Barley, n=6, Glc beta1->3,4 Glc); Glutarate; Gly asn L; Gly asp L; Glycine; Gly glu L; Gly pro L C7H12N2O3; D-Glyceraldehyde; Glycine betaine; Glycerol 3-phosphate; Glycerol; Glycolate; Reduced glutathione; Guanine; H2O; Hydrogen sulfide; H+; Bicarbonate; Hexanesulfonate; 3-[(3aS,4S,5R,7aS)-5-hydroxy-7a-methyl-1-oxo-octahydro-1H-indene-4-carboxylate; L-Histidine; L-Homoserine; Hexanoate (n-C6:0); Hypoxanthine; Isobutanol; Isocitrate; L-Isoleucine; Indole 3 acetate; Myo-Inositol; Iron bound extracellular staphyloferrin A; Iron bound extracellular staphyloferrin B; Potassium; Lactose; L-Leucine; Lipoate; Laminaribiose; L-Lysine; D-Malate; L-Malate; Maltose; Maltoheptaose; Maltohexaose; Maltotriose; Maltotetraose; D-Mannose.
Boundary reactions, extracellular space, both ways: Mannobiose (beta-1,4); Mannotriose (beta-1,4); Melibiose; Methanol; Met L ala L C8H16N2O3S; D-Methionine; L-Methionine; L methionine R oxide; L Methionine S oxide; L-methionine-R-sulfoxide; L-Methionine Sulfoxide; Magnesium; S-Methyl-L-methionine; Manganese; D-Mannitol 1-phosphate; D-Mannitol; Molybdate; Methanesulfonate; Ammonium; Nitrite; Nitrate; O2; Octanoate (n-C8:0); Ornithine; Oxalate; Phenylacetaldehyde; Phenylethyl alcohol; Phenethylamine; L-Phenylalanine; Protoheme; Phosphate; Propionate (n-C3:0); Propanoyl phosphate; Diphosphate; L-Proline; Proline-histidine-glutamine tripeptide; Putrescine; Pyridoxine; Pyoverdine P putida specific; Raffinose; Ribitol; D-Ribose; Riboflavin C17H20N4O6; L-Rhamnose; Sulfur; Salmochelin-S4; Salmochelin-S4-Fe-III; D-Sorbitol; Selenate; D-Serine; L-Serine; Serine-glutamine-glycine tripeptide; Shikimate; Selenite; Sulfite; Sulfate; Spermidine; Staphyloferrin A; Staphyloferrin B; Succinate; Sucrose; L-tartrate; Taurine; Tetrathionate; Thiamin; L-Threonine; 2 4 6 Trinitrotoluene; Trehalose; L-Tryptophan; Thiosulfate; L-Tyrosine; Undecaprenyl diphosphate; Undecaprenyl phosphate; Uracil; Urate; Urea; L-Valine; Xanthine; Xylotriose; D-Xylose; Xylan (4 backbone units, 1 glcur side chain); Xylobiose; Zinc.